Inositol phosphate metabolism in Bifidobacterium breve JCM 7017
Subsystem of AGORA2 Bifidobacterium breve JCM 7017, a genome-scale metabolic model of Bifidobacterium breve JCM 7017, version 2.01. It holds 3 reactions and 1 gene.

- H2O + 1D-myo-inositol 1-phosphate(2-) → myo-inositol + phosphate in the cytosol. Myo-Inositol 1-Phosphatase (EC 3.1.3.25), encoded by B7017_RS06780.
- H2O + 1D-myo-inositol 3-phosphate(2-) → myo-inositol + phosphate in the cytosol. Myo-Inositol 3-Phosphatase (EC 3.1.3.25), encoded by B7017_RS06780.
- H2O + 1D-myo-inositol 4-phosphate(2-) → myo-inositol + phosphate in the cytosol. Myo-Inositol 4-Phosphatase (EC 3.1.3.25), encoded by B7017_RS06780.